A KEGG organism pathway
Organism: Brucella melitensis M28 (Prokaryotes > Bacteria > Alphaproteobacteria > Brucella)
The steps and any description are KEGG's general ones. This genome's genes are matched to them by orthology.
Only part of this genome's gene assignments is listed here.

Reactions
* GTP => 2,5-Diamino-6-(5-phospho-D-ribosylamino)pyrimidin-4(3H)-one. GTP + 4 H2O <=> Formate + 2,5-Diamino-6-(5-phospho-D-ribosylamino)pyrimidin-4(3H)-one + 2 Orthophosphate (R00425, EC 3.5.4.25). Catalysed by 3,4-dihydroxy 2-butanone 4-phosphate synthase / GTP cyclohydrolase II: ribB (BM28_A0450).
* 2,5-Diamino-6-(5-phospho-D-ribosylamino)pyrimidin-4(3H)-one => 5-Amino-6-(5'-phosphoribosylamino)uracil. 2,5-Diamino-6-(5-phospho-D-ribosylamino)pyrimidin-4(3H)-one + H2O <=> 5-Amino-6-(5'-phosphoribosylamino)uracil + Ammonia (R03459, EC 3.5.4.26). Catalysed by diaminohydroxyphosphoribosylaminopyrimidine deaminase / 5-amino-6-(5-phosphoribosylamino)uracil reductase: ribD (BM28_A0776).
* 5-Amino-6-(5'-phosphoribosylamino)uracil => 5-Amino-6-(5'-phospho-D-ribitylamino)uracil. 5-Amino-6-(5'-phospho-D-ribitylamino)uracil + NADP+ <=> 5-Amino-6-(5'-phosphoribosylamino)uracil + NADPH + H+ (R03458, EC 1.1.1.193). Catalysed by diaminohydroxyphosphoribosylaminopyrimidine deaminase / 5-amino-6-(5-phosphoribosylamino)uracil reductase: ribD.
* D-Ribulose 5-phosphate => L-3,4-Dihydroxybutan-2-one 4-phosphate. D-Ribulose 5-phosphate <=> L-3,4-Dihydroxybutan-2-one 4-phosphate + Formate (R07281, EC 4.1.99.12). Catalysed by 3,4-dihydroxy 2-butanone 4-phosphate synthase / GTP cyclohydrolase II: ribB.
* 6,7-Dimethyl-8-(D-ribityl)lumazine => Riboflavin. 2 6,7-Dimethyl-8-(D-ribityl)lumazine <=> Riboflavin + 5-Amino-6-(1-D-ribitylamino)uracil (R00066, EC 2.5.1.9). Catalysed by riboflavin synthase: ribE (BM28_A0777).
* Riboflavin => FMN. ATP + Riboflavin <=> ADP + FMN (R00549, EC 2.7.1.26). Catalysed by riboflavin kinase / FMN adenylyltransferase: ribF (BM28_B0194).
* FMN => FAD. ATP + FMN <=> Diphosphate + FAD (R00161, EC 2.7.7.2). Catalysed by riboflavin kinase / FMN adenylyltransferase: ribF.

This pathway is Riboflavin metabolism - Brucella melitensis M28.
KEGG pathway bmz00740
Class: Metabolism > Metabolism of cofactors and vitamins
